D-Alanine metabolism in Streptomyces venezuelae (strain ATCC 10712 / CBS 650.69 / DSM 40230 / JCM 4526 / NBRC 13096 / PD 04745)
Subsystem of Path2Models BMID000000142204, a genome-scale metabolic model of Streptomyces venezuelae (strain ATCC 10712 / CBS 650.69 / DSM 40230 / JCM 4526 / NBRC 13096 / PD 04745). It holds 2 reactions and 2 genes.
The model assigns no subsystems; reactions are grouped by the KEGG pathway of their KEGG reaction, so a group may be only a fragment of its pathway. Arrows are two-way because the pipeline did not curate directions.

reaction | equation | compartment | EC | gene rule | PMID
MNXR614_i: D-alanine:D-alanine ligase (ADP-forming) | H(+) + D-alanyl-D-alanine + ADP + phosphate ⇌ 2 D-alanine zwitterion + ATP | intracellular | 6.3.2.4 | SVEN_5252 | -
MNXR626_i: alanine racemase | D-alanine zwitterion ⇌ L-alanine zwitterion | intracellular | 5.1.1.1 | SVEN_4422 | -

Genes: SVEN_5252, SVEN_4422